Exchange/demand reactions in Homo sapiens
Subsystem of blankName (saracardoso/Metabolic_Models), a genome-scale metabolic model of Homo sapiens. It holds 1497 reactions.

reaction | equation | compartment | EC | gene rule | PMID
MAR10389: Transport of Myo-Inositol 1-Phosphate, Proton Symport | H+ [extracellular] + inositol-1-phosphate [extracellular] → H+ [cytosol] + inositol-1-phosphate [cytosol] | several | - | - | 8145081 Closed in the default model.
Boundary reactions, extracellular, closed by default: benzo[a]pyrene; naphthalene; aflatoxin B1; trichloroethene; bromobenzene; 7,12-dimethylbenz[a]anthracene; 4-(n-nitrosomethylamino)-1-(3-pyridyl)-1-butanone; 1-nitronaphthalene; 1,1-dichloroethylene; 1,2-dibromoethane; chylomicron; SMCFA-blood-pool; heptylic acid; undecylic acid; NEFA blood pool in; VLDL; LDL; HDL remnant; LDL remnant; NEFA blood pool out; phospholipids extracellular pool; PNP; thiamin-P; dihydroneopterin; heparan sulfate proteoglycan; keratan sulfate I, degradation product 1; hyaluronan biosynthesis, precursor 1; disialyl-T antigen; LPL; gamma-tocotrienol; chitin-component; 1-organyl-2-lyso-sn-glycero-3-phosphocholine; 10-formyl-THF; 10-formyl-THF-glu(5); 10-formyl-THF-glu(6); 10-formyl-THF-glu(7); fatty acid pool; (24R)-24,25-dihydroxycalciol; 4-nitrocatechol; 4-hydroxy-tolbutamide; 4-nitrophenyl-sulfate; 5alpha-dihydrotestosterone-sulfate; pentaglutamyl-folate(THF); 6beta-hydroxytestosterone; hexaglutamyl-folate(THF); heptaglutamyl-folate(THF); type III A glycolipid; type IIIAb; N-acetylglucosamine; acetylcholine; sialyl(1,3)-sialyl(2,6)-galactosylgloboside; sialyl(2,3)-sialyl(2,6)-galactosylgloboside; 3,8-LD1; disialylgalactosylgloboside; VI3NeuAc-nLc6Cer; 1-alkyl-2-lysoglycerol-3-phosphocholine; alpha-pinene-oxide; (+)-alpha-pinene; bilirubin-monoglucuronoside; coumarin; deoxyadenosine; deoxyguanosine; digalactosylceramidesulfate; deoxyribose; aflatoxin B1-exo-8,9-epoxide; ebastine; hydroxylated-ebastine; III3Fuc-nLc6Cer; glycolipid; fucacgalfucgalacglcgalgluside heparan sulfate; IV3NeuAc,III3Fuc-nLc4Cer; IV3Neu5Ac,III4Fuc-Lc4Cer; fucfuc132galacglcgal14acglcgalgluside heparan sulfate; fucfucfucgalacglcgal14acglcgalgluside heparan sulfate; lacto-N-fucopentaosyl-III-ceramide; fucgalfucgalacglcgalgluside heparan sulfate; fucosyl-galactosylgloboside; 6-deoxy-L-galactose; gal-glcnac-gal-globoside; galfuc12gal14acglcgalgluside heparan sulfate; galfucgalacglcgal14acglcgalgluside heparan sulfate; galgalfucfucgalacglcgalacglcgal14acglcgalgluside heparan sulfate; galgalgalthcrm heparan sulfate; GD1beta; (5-L-glutamyl)-L-amino acid; GP1c; GP1calpha; GT1a; guanine; 4-hydroxy-17beta-estradiol; umbelliferone; 6-hydroxypaclitaxel; IDP; maltotriose; 3-mercaptolactate-cysteine-disulfide; nifedipine; hydroxy-nifedipine; 9-O-acetylated-GT3; hydroxide; (1R,2S)-naphthalene 1,2-oxide; [protein]-L-lysine; perillyl alcohol; (S)-3-sulfolactate; sphingosylphosphorylcholine; starch structure 1; starch structure 2; D-tagatose; paclitaxel; tolbutamide; trehalose; 3,5,3-triiodothyronine-4-sulfate; testosterone sulfate; tyramine-O-sulfate; 14-hydroxytetradecanoic acid; 16-hydroxyhexadecanoic acid; 19-hydroxytestosterone; galactosylglycerol; maltodecaose; phenylacetylglycine; itaconate; D-ribulose; hyodeoxycholate; glycodeoxycholate; 4-nitrophenyl-phosphate; 5-L-gamma-glutamyl; G00022; G00086; N-acetyl-D-mannosamine; spermine dialdehyde; G00040; G00082; G00083; V3(NeuAc)2-Gb5Cer; n5m2masn; glcnac-alpha-1,4-core 2; eumelanin; core 5; core 7; core 8; 4-hydroxyretinoic acid; dolichol; albumin; Fatty Acid 9-Cis-Retinol; ceramide-1P pool; (4Z,7Z,10Z,13Z,16Z)-DPA; Ley Glycolipid; Leb Glycolipid; glycogenin G4G7; Glycogen, Structure 4 (Glycogenin-1,6-{2[1,4-Glc], [1,4-Glc]}); Glycogen, Structure 5 (Glycogenin-2[1,4-Glc]).
Boundary reactions, extracellular, closed by default: (6Z,9Z)-octadecadienoic acid; PE-LD pool; (9Z,12Z,15Z,18Z,21Z)-TPA; (6Z,9Z,12Z,15Z,18Z)-TPA; cholesterol-ester pool; cholest-5-ene-3beta,7alpha,24(S)-triol; 4-aminobutanal; 6-[(1S,2R)-1,2-dihydroxy-3-triphosphooxypropyl]-7,8-dihydropterin; CTP; dTMP; dTTP; isomaltose; 3-keto-beta-D-galactose; lactose-6-phosphate; gamma-glutamyl-beta-cyanoalanine; gamma-glutamyl-3-aminopropiononitrile; GM2; prostaglandin H2; prostaglandin I2; dTDP; L-3-cyanoalanine; antichymotrypsin; fibrinogen; haptoglobin; plasminogen; prothrombin; prostaglandin B1; prostaglandin C1; prostaglandin G2; malonyl-CoA; eicosanoyl-CoA; CoA; 3-oxodocosanoyl-CoA; spermine monoaldehyde; spermidine monoaldehyde 2; spermidine dialdehyde; hypothiocyanite; spermidine monoaldehyde 1; maltopentaose; beta-casomorphin; beta-casomorphin (1-6); neocasomorphin; neocasomorphin (1-5); apelin-13; apelin-(1-12); maltoheptaose; maltononaose; kinetensin; kinetensin 1-7; kinetensin 1-8; neuromedin N; neuromedin N(1-4); kinetensin 1-3; kinetensin 4-8; N-acetyl-seryl-aspartyl-lysyl-proline; N-acetyl-seryl-aspartate; lysyl-proline; UDP-galactose; D-galactosyl-N-acylsphingosine; alpha-CEHC-glucuronide; 3-carboxy-alpha-chromanol; Succinyl Carnitine; Lauroyl Carnitine; Tetradecadienoyl Carnitine; Beta-Glucans; Beta Glucan-Glycocholate Complex; Beta Glucan-Taurocholic Acid Complex; Beta Glucan-Taurodeoxycholic Acid Complex; Gums; Guar Gum-Deoxyxholic Acid Complex; Guar Gum-Glycocholate Complex; Guar Gum-Taurocholic Acid Complex; Leucyl-Glycine; Pectin; Pectin-Deoxycholic Acid Complex; Pectin-Glycocholate Complex; Pectin-Taurocholic Acid Complex; Psyllium; Psillium-Glycocholic Acid Complex; Psyllium-Taurocholic Acid Complex; Psyllium-Taurodeoxycholic Acid Complex; S-Sulfo-L-Cysteine; dephospho-CoA; hypotaurine; phosphopantetheine; AICAR; 3-ureidopropionate; xanthosine-5-phosphate; nicotinate ribonucleotide; orotidine-5-phosphate; palmitoleoyl-carnitine; 3-Methyl-Thio-Propionate; 2-oxoadipate; 3-ureidoisobutyrate; dihydrothymine; 5(S)-HPETE; Acetyl-L-Lysine; Acetyl-Threonine; 2-Hydroxyadipic Acid; 19-Hydroxyandrost-4-Ene-3,17-Dione; biliverdin; N-acetylmethionine; lipoxin B4; N-acetyl-L-alanine; N-acetyl-L-asparagine; 5,12,20-TriHETE; N-formimino-L-glutamate; 20-COOH-LTB4; 20-OH-LTB4; inositol-1-phosphate; N-acetyl-L-aspartate; N-(omega)-hydroxyarginine; saccharopine; Cia-5,8, Tetradecadienoic Acid; threonate; 10-HETE; 1-Vaccenoyl-Cholesterol, Cholesterol-Ester (18:1, Delta 11); 1-Linoleoyl-Cholesterol, Cholesterol-Ester (18:2, Delta 9, 12); 1-Gamma-Linolenoyl-Cholesterol, Cholesterol-Ester (18:3, Delta 6, 9, 12); Cholesteryl Arachidonate, Cholesterol-Ester (20:4, Delta 5,8,11,14); 1-Timnodnoyl-Cholesterol, Cholesterol-Ester (20:5, Delta 5,8,11,14,17); Cholesteryl Docosahexanoate, Cholesterol-Ester (22:6, Delta 4,7,10,13,16,19); Acetyl Isoleucine (Chemspider Id: 9964364); N-Acetylleucine; Acetylhomoserine; Phenylacetylglycine_phacgly; N-acetyl-L-glutamate; Glycerol 2-Phosphate; OAA; Phenyllactate; (9E)-tetradecenoic acid; L-Prolinylglycine; Alanyl-Arginyl-Cysteine; Alanyl-Arginyl-Glycine; Alanyl-Asparaginyl-Leucine; Alanyl-Glycyl-Lysine; Alanyl-Histidyl-Alanine; Alanyl-Lysine-Threonine; Arginyl-Alanyl-Alanine; Arginyl-Alanine-Phenylalanine; Arginyl-Alanyl-Threonine; Arginyl-Arginine; Arginyl-Arginyl-Lysine; Arginyl-Arginyl-Metheonine; Arginyl-Cystinyl-Glycine; Arginyl-Cystinyl-Serine; Arginyl-Glutamyl-Proline; Arginyl-Glycyl-Glycine; Arginyl-Histidyl-Threonine; Arginyl-Leucyl-Phenylalanine.
Boundary reactions, extracellular, closed by default: Arginyl-Lysyl-Aspartate; Arginyl-Phenylalanine-Arginine; Arginyl-Prolyl-Methionine; Arginyl-Prolyl-Threonine; Arginyl-Seryl-Serine; Argtyrval; Arginyl-Valyl-Cysteine; Arginyl-Valyl-Tryptophan; Asparaginyl-Asparaginyl-Arginine; Asparaginyl-Cysteinyl-Cysteine; Asparaginyl-Methionyl-Proline; Asparaginyl-Phenylalanyl-Aspartate; Asparaginyl-Phenylalanyl-Cysteine; Asparaginyl-Tyrosyl-Glycine; Asparaginyl-Tyrosyl-Phenylalanine; Asparaginyl-Tyrosyl-Threonine; Asparaginyl-Alanyl-Arginine; Aspartyl-Glutamate; Aspartyl-Glutamyl-Proline; Aspartyl-Glutamyl-Tryptophan; Aspartyl-Histidyl-Cysteine; Aspartyl-Histidyl-Proline; Aspartyl-Lysyl-Glutamate; Aspartyl-Lysyl-Histidine; Aspartyl-Methionyl-Aspartate; Aspartyl-Prolyl-Lysine; Aspartyl-Valyl-Asparagine; Cystyl-Asparaginyl-Methionine; Cystyl-Aspartyl-Phenylalanine; Cystyl-Cysteine; Cystyl-Glutaminyl-Methionine; Cystyl-Glutamyl-Histidine; Cystyl-Glutamyl-Tryptophan; Cystyl-Leucyl-Threonine; Cystyl-Seryl-Methionine; Cystyl-Tyrosyl-Asparagine; Glutaminyl-Asparaginyl-Glutamine; Glutaminyl-Histidyl-Histidine; Glutaminyl-Histidyl-Lysine; Glutaminyl-Lysyl-Lysine; Glutaminyl-Lysyl-Tryptophan; Glutaminyl-Prolyl-Glutamate; Glutaminyl-Tryptophanyl-Glutamate; Glutaminyl-Tyrosyl-Leucine; Glutaminyl-Arginyl-Leucine; Glutaminyl-Asparaginyl-Leucine; Glutamyl-Glutamate; Glutamyl-Isoleucyl-Lysine; Glutamyl-Leucine; Glutamyl-Methionine; Glutamyl-Methioninyl-Histidine; Glutamyl-Threonine; Glutamyl-Threonyl-Lysine; Glutamyl-Tryptophanyl-Alanine; Glycyl-Histidyl-Asparagine; Glycyl-Histidyl-Lysine; Glycyl-Lysyl-Cysteine; Glycyl-Lysyl-Phenylalanine; Glycyl-Tyrosyl-Lysine; Glycyl-Valyl-Histidine; Histidyl-Arginyl-Cysteine; Histidyl-Arginyl-Serine; Histidyl-Aspartate; Histidyl-Cystyl-Cysteine; Histidyl-Glutaminyl-Alanine; Histidyl-Glutamate; Histidyl-Glutamyl-Glutamine; Histidyl-Lysyl-Lysine; Histidyl-Histidyl-Lysine; Histidyl-Lysyl-Alanine; Histidyl-Lysyl-Glutamate; Histidyl-Lysyl-Isoleucine; Histidyl-Lysyl-Threonine; Histidyl-Lysyl-Valine; Histidyl-Methionine; Histidyl-Methionyl-Glutamine; Histidyl-Phenylalanyl-Arginine; Histidyl-Prolyl-Lysine; Histidyl-Tryptophanyl-Histidine; Isoleucyl-Arginyl-Isoleucine; Isoleucyl-Asparaginyl-Histidine; Isolecyl-Aspartate; Isolecyl-Glutaminyl-Glutamate; Isolecyl-Glycyl-Arginine; Isolecyl-Prolyl-Lysine; Isolecyl-Seryl-Arginine; Isolecyl-Tryptophanyl-Tyrosine; Leucyl-Alanyl-Arginine; Leucyl-Asparaginyl-Aspartate; Leucyl-Aspartyl-Lysine; Leucyl-Leucyl-Tryptophan; Leucyl-Proline; Leucyl-Prolyl-Arginine; Leucyl-Seryl-Tryptophan; Leucyl-Tryptophan; Leucyl-Tryptophanyl-Arginine; Leucyl-Tyrosyl-Tyrosine; Leucyl-Valine; Lysyl-Arginyl-Leucine; Lysyl-Cysteinyl-Histidine; Lysyl-Glutaminyl-Phenylalanine; Lysyl-Glutamyl-Glutamate; Lysyl-Lysyl-Lysine; Lysyl-Phenylalanyl-Isoleucine; Lysyl-Tryptophanyl-Arginine; Lysyl-Tyrosyl-Isoleucine; Lysyl-Valyl-Phenylalanine; Lysyl-Valyl-Tryptophan; Methionyl-Arginyl-Leucine; Methionyl-Asparaginyl-Tyrosine; Methionyl-Glutaminyl-Tyrosine; Methionyl-Glycyl-Arginine; Methionyl-Histidyl-Lysine; Methionyl-Methionyl-Isoleucine; Methionyl-Phenylalanyl-Arginine; Methionyl-Tryptophanyl-Phenylalanine; Phenylalanyl-Asparaginyl-Methionine; Phenylalanyl-Aspartate; Phenylalanyl-Glutaminyl-Phenylalanine; Phenylalanyl-Leucine; Phenylalanyl-Leucyl-Aspartate; Phenylalanyl-Leucyl-Histidine; Phenylalanyl-Lysyl-Alanine; Phenylalanyl-Lysyl-Proline; Phenylalanyl-Phenylalanine; Phenylalanyl-Phenylalaninyl-Asparagine; Phenylalanyl-Phenylalaninyl-Threonine; Phenylalanyl-Prolyl-Arginine; Phenylalanyl-Seryl-Tryptophan; Phenylalanyl-Threonyl-Lysine; Phenylalanyl-Tryptophanyl-Leucine; Phenylalanyl-Tyrosine; Phenylalanyl-Tyrosinyl-Glutamine; Phenylalanyl-Tyrosinyl-Lysine; Prolyl-Arginyl-Aspartate; Prolyl-Arginyl-Cysteine; Prolyl-Asparaginyl-Cysteine; Prolyl-Cysteine; Prolyl-Glutaminyl-Proline; Prolyl-Glutamatsyl-Lysine; Prolyl-Histidine; Prolyl-Histidyl-Tyrosine; Prolyl-Leucyl-Arginine; Prolyl-Lysyl-Proline; Prolyl-Phenylalanine; Prolyl-Prolyl-Arginine; Prolyl-Prolyl-Proline; Prolyl-Tryptophanyl-Lysine; Prolyl-Tryptophanyl-Threonine; Prolyl-Valyl-Glutamine.
Boundary reactions, extracellular, closed by default: Seryl-Arginyl-Alanine; Seryl-Arginyl-Tryptophan; Seryl-Cysteinyl-Arginine; Seryl-Glycyl-Glutamate; Seryl-Lysyl-Histidine; Seryl-Phenylalanyl-Lysine; Seryl-Tryptophanyl-Histidine; Threonyl-Arginyl-Tyrosine; Threonyl-Asparaginyl-Tyrosine; Threonyl-Glutaminyl-Glutamate; Threonyl-Glutaminyl-Tyrosine; Threonyl-Histidinyl-Histidine; Threonyl-Isoleucyl-Arginine; Threonyl-Methionyl-Arginine; Threonyl-Phenylalanyl-Arginine; Threonyl-Seryl-Arginine; Threonyl-Threonyl-Arginine; Threonyl-Tyrosyl-Methionine; Tryptophanyl-Alanyl-Proline; Tryptophanyl-Arginyl-Alanine; Tryptophanyl-Glutaminyl-Glutamine; Tryptophanyl-Glutamyl-Glycine; Tryptophanyl-Glutamyl-Leucine; Tryptophanyl-Glutamyl-Proline; Tryptophanyl-Glutamyl-Tyrosine; Tryptophanyl-Glycyl-Leucine; Tryptophanyl-Glycyl-Phenylalanine; Tryptophanyl-Glycyl-Valine; Tryptophanyl-Histidyl-Methionine; Tryptophanyl-Isoleucyl-Lysine; Tryptophanyl-Isoleucyl-Tryptophan; Tryptophanyl-Leucyl-Valine; Tryptophanyl-Lysine; Tryptophanyl-Methionyl-Arginine; Tryptophanyl-Methionyl-Valine; Tryptophanyl-Phenylalanine; Tryptophanyl-Prolyl-Glycine; Tryptophanyl-Prolyl-Leucine; Tryptophanyl-Prolyl-Valine; Tryptophanyl-Seryl-Tyrosine; Tryptophanyl-Threonyl-Glutamate; Tryptophanyl-Threonyl-Isoleucine; Tryptophanyl-Threonyl-Tyrosine; Tryptophanyl-Tyrosyl-Glutamine; Tryptophanyl-Tyrosyl-Tyrosine; Tryptophanyl-Valyl-Aspartate; Tyrosyl-Alanine; Tyrosyl-Alaninyl-Phenylalanine; Tyrosyl-Arginyl-Glutamate; Tyrosyl-Arginyl-Serine; Tyrosyl-Aspartyl-Arginine; Tyrosyl-Cysteinyl-Glycine; Tyrosyl-Cysteinyl-Threonine; Tyrosyl-Glutamate; Tyrosyl-Leucyl-Arginine; Tyrosyl-Phenylalanyl-Tyrosine; Tyrosyl-Threonine; Tyrosyl-Tryptophanyl-Phenylalanine; Tyrosyl-Tyrosine; Tyrosyl-Valyl-Methionine; Valyl-Arginyl-Glycine; Valyl-Histidyl-Asparagine; Valyl-Leucyl-Phenylalanine; Valyl-Lysyl-Tyrosine; Valyl-Phenylalanyl-Arginine; Valyl-Prolyl-Tryptophan; Valyl-Seryl-Arginine; Valyl-Tryptophanyl-Phenylalanine; Valyl-Tryptophanyl-Valine; Valyl-Valine; Tryptophanyl-Glycyl-Aspartate; Hexanoate (N-C6:0); core 4; glcnac-alpha-1,4-core 1; de-Fuc form of PA6 (wo peptide linkage); cis-aconitate; O-methylhippurate; glycogenin G4G4; 5beta-cholestane-3alpha,7alpha,26-triol; 7alpha-hydroxycholest-4-en-3-one; 7alpha,12alpha-dihydroxycholest-4-en-3-one; Glycylleucine; Glycyl-Phenylalanine; Glycylproline; D-glucarate; maltohexaose; 2-methylbutyrylglycine; 3-methylcrotonoylglycine; N-Acetyl-Tyrosine; Vanil-Lactate; N-Acetylvanilalanine; 2-Hydroxy-3-Methyl-Valerate; 2-Methyl-3-Hydroxy-Butyrate; 2-Methyl-3-Hydroxy-Valerate; 3-Methyl-Glutarate; Propionyl-Glycine; Mevalonate-Lactone; Tiglyl Glycine; Glutaconate; 3-Hydroxyisovaleric Acid; 5-Hydroxyhexanoic Acid; 7-Hydroxy-Octanoate; Ethylmalonic Acid; Hexanoyl-Glycine; Methyl-Succinate; Suberyl-Glycine; 7Z,10Z-Hexadecadienoic Acid; (Z,Z,Z)-7,10,13-Hexadecatrienoic Acid; Trans-Delta-2-Heptadecanoic Acid; Trans,Cis,Cis-2,11,14-Eicosatrienoic Acid; 5,8,11,14,17-Eicosapentenoic Acid; isobutyrylglycine; succinate semialdehyde; 16alpha-hydroxydehydroepiandrosterone; 2-hydroxyestradiol-17beta; 2-methoxyestrone; cholesterol-ester-palm; 15-deoxy-prostaglandin J2; tryptamine; N-methylsalsolinol; S-adenosylmethioninamine; apoB100; apoC1; apoC2; apoC3; apoE; 4-S-Glutathionyl-5,6-Dihydroxyindoline; 5-S-Cysteinyldopamine; 6,7-dihydroxy-1,2,3,4-tetrahydroisoquinoline; 1,2-dehydrosalsolinol; GD3; GD2; GD1a; 5-S-Cysteinylglycine Dopa; 5-S-cysteinyldopa; Galactosyl Glucosyl Ceramide; GA1; Ganglioside Gm1; GM1b; GD1b; GT1b; 3-Dehydrochenodeoxychollyc acid; 7oxo-3alpha-hydroxy-5beta-cholan-24-oic acid; 3-Dehydrocholic acid; 3oxo-7alpha,12alpha-Dihydroxy-5beta-cholan-24-oic acid; 3-dehydro-Deoxycholate; 3-dehydro-Lithocholate; Cholic acid-24glucuronide, CA-24G; Cholic acid 3-sulfate; Chenodeoxycholic acid-24glucuronide, CDCA-24G; Chenodeoxycholic acid-3glucuronide, CDCA-3G; Deoxycholic acid-24glucuronide, CDA-24G.
Boundary reactions, extracellular, closed by default: Deoxycholic acid-3glucuronide, CDA-3G; Deoxycholic acid 3-sulfate; Glycocholic acid 3-sulfate; Glycochenodeoxycholic acid 3-sulfate; Glycodeoxycholic acid 3-sulfate; Glycoursodeoxycholic acid 3-sulfate; Hyocholic acid-24glucuronide, HCA-24G; Hyocholic acid-6glucuronide, HCA-6G; Hyodeoxycholic acid-24glucuronide, HDCA-24G; Hyodeoxycholic acid-6glucuronide, HDCA-6G; Hyocholic acid; gamma-Muricholate; Lithocholic acid-24glucuronide, CDCA-24G; Lithocholic acid-3glucuronide, CDCA-3G; Lithocholic acid 3-sulfate; Taurocholic acid 3-sulfate; Taurochenodeoxycholic acid 3-sulfate; Taurodeoxycholic acid 3-sulfate; Taurohyocholic acid; N-(3alpha,6alpha,7alpha-Trihydroxy-5beta-cholan-24-oyl)taurine; Tauroursodeoxycholic acid 3-sulfate; 12-HT or M-VI, 12-hydroxy tacrolimus; 13,31-O-Didesmethyl-tacrolimus; 13-O-desmethyl tacrolimus, 13-DMT or M-I; 1,4-Dihydroxy-midazolam; 13,15-O-didesmethyl tacrolimus; 15,31-O-Didesmethyl-tacrolimus; 15-DMT or M-III, 15-O-desmethyl tacrolimus; 1-hydroxy S-ibuprofen; 1-hydroxy S-ibuprofen-glucuronide; 1'-OH-midazolam-glucuronide; 1'-OH-midazolam; 2-hydroxy-atorvastatin-acid / ortho-hydroxy-atorvastatin acid; 2-hydroxy-atorvastatin-acyl-glucuronide; 2-hydroxy-atorvastatin-lactone / ortho-hydroxy-atorvastatin lactone; 2-hydroxy-atorvastatin-lactone-glucuronide; 2-hydroxy-R-ibuprofen; 2-hydroxy-S-ibuprofen; 2-hydroxy S-ibuprofen-glucuronide; 31-DMT or M-II, 31-O-desmethyl tacrolimus; 3'-alpha,5'beta-dihydroxy-pravastatin / 3'-alpha5'beta6'beta-trihydroxy pravastatin; 3',5'-dihydrodiol-simvastatin-lactone form; 3-hydroxy R-ibuprofen; 3-hydroxy S-ibuprofen; 3-hydroxy S-ibuprofen-glucuronide; 3''-hydroxy-lovastatin acid form; 3'-S-hydroxy-pravastatin; 3'-S-hydroxy-pravastatin-tetranor; 3'-hydroxy-simvastatin-acid form; 3-alpha-iso-pravastatin; 3-hydroxy-acetaminophen; 4-beta-OH-gliclazide; 4-hydroxy-atorvastatin-acid / para-hydroxy-atorvastatin acid; 4-hydroxy-atorvastatin-lactone / para-hydroxy-atorvastatin lactone; 4-OH-midazolam-glucuronide; 4-OH-midazolam; 3-keto-5,6,-dihydroxy-pravastatin; 5,6-epoxy-3-alpha-iso-pravastatin; 5-hydroxy-fluvastatin; 5-hydroxy-fluvastatin-glucuronide; 6-alpha-OH-gliclazide; 6-beta-OH-gliclazide; 6-beta-OH-gliclazide-glucuronide; 6'-beta-carboxy-simvastatin-acid form; 6-epipravastatin; 6'-beta-hydroxy-lovastatin lactone form; 6'-beta-hydroxy-methyl-simvastatin-acid form; 6'-beta-hydroxy simvastatin acid; 6'-exomethylene-lovastatin-acid form; 6'-exomethylene-lovastatin lactone form; 6-hydroxy-fluvastatin; 6-hydroxy-fluvastatin-glucuronide; 7-alpha-OH-gliclazide; 7-beta-OH-gliclazide; 7-beta-OH-gliclazide-glucuronide; 7-hydroxy-3-alpha-iso-pravastatin; Acetaminophen glucuronide; acetaminophen-glutathione-conjugate; AM19 (cyclosporine); AM1A4N (cyclosporine); AM1Ac (cyclosporine); AM1A (cyclosporine); AM1AL (cyclosporine); AM1c4N9 (cyclosporine); AM1c9 (cyclosporine); AM1c (cyclosporine); AM1c-glucuronide (cyclosporine); AM1 (cyclosporine); AM4N9 (cyclosporine); AM4N (cyclosporine); AM9 (cyclosporine); atorvastatin-acid; atorvastatin-lactone; R-carboxy ibuprofen; S-carboxy ibuprofen; S-carboxy ibuprofen glucuronide; carboxy-gliclazide; cerivastatin; cerivastatin-M1; cerivastatin-M23; cerivastatin-M24; cyclosporine; cyclosporine-sulphate; cysteine-conjugate-acetaminophen; deoxy-fluvastatin-dinor; N-desisopropyl-fluvastatin; dehydro-gliclazide; desacyl dehydro-pravastatin; 31-O-Desmethyl,19-Hydroxy,37, 39-Epoxy-tacrolimus; fluvastatin; des-isopropyl-dihydro-fluvastatin-tetranor; des-isopropyl-dihydro-fluvastatin-tetranor-glucuronide; glucuronide-conjugate of 3-methoxy-acetaminophen; Gliclazide; glucuronide-thiomethyl-acetaminophen conjugate; ibuprofen-R; ibuprofen-S; ibuprofen acyl glucuronide; 3'-hydroxy-iso-delta-4',5'-hydroxy acid form of lovastatin; Losartan-E3174/ losartan-M6; Losartan; Losartan-N1-glucuronide; Losartan-M1; Losartan-M2; Losartan-M4 (glucuronide derivative); Losartan-M5; Losartan-N2-glucuronide / Losartan-M7; lovastatin lactone form; Midazolam; Midazolam-glucuronide; acetaminophen-mercapturate-conjugate/N-acetyl-cysteine-acetaminophen; Methyl-hydroxy-gliclazide; N-desmethyl-rosuvastatin; acid metabolite of nifedipine; lactone form of nifedipine; Nitropyridine metabolite of nifedipine; hydroxy metabolite of nifedipine; oxypurinol-1-riboside; oxypurinol-7-riboside; des-isoproylpropionic-acid-fluvastatin; pitavastatin; pitavastatin-lactone; pitavastatin-M3; pravastatin; pravastatin glucuronide; rosuvastatin; rosuvastatin-5S-lactone; sulphate-conjugate-3-methoxy-acetaminophen; simvastatin lactone form; simvastatin dihydroxy acid form; sulphate-conjugate of thiomethyl-acetaminophen; Tacrolimus.
Boundary reactions, extracellular, closed by default: taurine conjugate of S-ibuprofen; threo-isomer of fluvastain; trans-lactone-fluvastatin; Torasemide; Torasemide-M1; Torasemide-M3; Torasemide-M5; triol metabolite of pravastatin; thiomethyl-sulphoxide-acetaminophen-glucuronide; thiomethyl-sulphoxide-acetaminophen-sulphate; 1-alpha,25-dihydroxyvitamin D2; 1,2-diacylglycerol-chylomicron pool; fatty acid-chylomicron pool; 1-acylglycerol-chylomicron pool; 1,2-diacylglycerol-VLDL pool; fatty acid-VLDL pool; 1-acylglycerol-VLDL pool; fatty acid-uptake pool; (13Z)-octadecenoic acid; (7Z)-octadecenoic acid; 10,13,16,19-docosatetraenoic acid; 7-palmitoleic acid; 8,11-eicosadienoic acid; nonadecylic acid; ximenic acid; bile-PC pool; carbonate; 20-hydroxy-arachidonate; steroids; xenobiotics; N-formyl-L-glutamate; tauro-hyodeoxycholic acid.
Boundary reactions, extracellular, both ways: TAG-extraction; propanoate; butyrate; valeric acid; hexanoic acid; octanoic acid; nonanoic acid; decanoic acid; glucose; linoleate; linolenate; phytanic acid; histidine; isoleucine; leucine; lysine; methionine; phenylalanine; threonine; tryptophan; valine; H2O; O2; HDL; chylomicron remnant; VLDL remnant; CO2; alanine; asparagine; glutamine; tyrosine; cysteine; arginine; glycine; proline; serine; aspartate; glutamate; Pi; NH3; sulfate; urate; Fe2+; HCO3-; H+; choline; ethanolamine; glycerol; acetate; ornithine; sulfite; methylimidazoleacetic acid; 4-aminobutyrate; dopamine; noradrenaline; 5-hydroxy-L-tryptophan; adrenaline; Fe3+; D-aspartate; D-alanine; ethanol; 5-formyl-THF; lactose; H2S; 1-methylnicotinamide; thiamin-PPP; heme; biotin; biocytin; keratan sulfate I; keratan sulfate II (core 2-linked); keratan sulfate II (core 4-linked); chondroitin sulfate A (GalNAc4S-GlcA) proteoglycan; chondroitin sulfate B - dermatan sulfate (IdoA2S-GalNAc4S) proteoglycan; chondroitin sulfate C (GalNAc6S-GlcA) proteoglycan; chondroitin sulfate D (GlcNAc6S-GlcA2S) proteoglycan; chondroitin sulfate E (GalNAc4,6diS-GlcA) proteoglycan; hyaluronate; de-Fuc form of PA6; PA6; n2m2nmasn; sialyl-Tn antigen; estradiol-17beta 3-glucuronide; sarcosine; acetoacetate; pyruvate; (R)-3-hydroxybutanoate; L-lactate; D-lactate; mannose; xylitol; fructose; galactose; ADP-ribose; nicotinate; riboflavin; pyridoxine; pantothenate; folate; retinol; iodide; nitrite; chloride; alpha-tocopherol; alpha-tocotrienol; gamma-tocopherol; ITP; dITP; ascorbate; thiamin; hydrogen-cyanide; homoserine; leukotriene F4; oxalate; lipoic acid; glucosamine; selenate; 2-acetyl-1-alkyl-sn-glycero-3-phosphocholine; citrulline; D-xylose; glycophosphatidylinositol-(GPI)-anchored-protein-precursor; 13-cis-retinoyl-glucuronide; 24R,25-dihyoxyvitamin D2; 25-hydroxyvitamin D2; calcidiol; 2-hydroxybutyrate; 2-methylcitrate; 3,4-dihydroxyphenylethyleneglycol; L-dopa; cGMP; L-3-amino-isobutanoate; D-3-amino-isobutanoate; 4-hydroxy-debrisoquine; 4-hydroxyphenylacetate; isocaproic-aldehyde; 4-pyridoxate; 5-alpha-dihydrotestosterone; 5alpha-dihydrotestosterone-glucuronide; pentaglutamyl-folate(DHF); 5-hydroxy-omeprazole; 5-methyl-THF; hexaglutamyl-folate(DHF); heptaglutamyl-folate(DHF); L-arabitol; acetaldehyde; acetone; adenine; adenosine; ADP; ADP-ribose-2-phosphate.
Boundary reactions, extracellular, both ways: etiocholan-3alpha-ol-17-one 3-glucuronide; AKG; beta-alanine; aldosterone; AMP; androsterone; androsterone-glucuronide; antipyrine; 20alpha-hydroxy-4-pregnen-3-one; aquacob(III)alamin; L-arabinose; bilirubin-bisglucuronoside; bilirubin; cAMP; beta-carotene; (-)-trans-carveol; cys-gly; cholate; glycocholate; taurocholate; glycochenodeoxycholate; taurochenodeoxycholate; cholesterol; citrate; CMP; CO; creatine; cytosine; L-carnitine; cortisol; corticosterone; cytidine; deoxycytidine; debrisoquin; dehydroascorbic acid; dehydroepiandrosterone sulfate; dihydrofolate; deoxyinosine; edaravone; 2,6-dimethylheptanoyl-carnitine; dopamine-3-O-sulfate; deoxyuridine; estradiol-17beta; 16-glucuronide-estriol; estrone-glucuronide; estrone 3-sulfate; formate; fucfucfucgalacglc13galacglcgal14acglcgalgluside heparan sulfate; globoside; GD1c; GDP; betaine; glycerate; GMP; GQ1b; GQ1balpha; guanosine; GSSG; GSH; GTP; H2O2; hypoxanthine; IMP; inositol; inosine; cystine; leukotriene A4; leukotriene B4; leukotriene C4; LTD4; leukotriene E4; limonene; maltose; methanol; L-metanephrine; methylglyoxal; NAD+; NADP+; nicotinamide; NO; norepinephrine sulfate; O2-; 9-O-acetylated-GD3; omeprazole; phenylacetylglutamine; progesterone; prostaglandin D2; prostaglandin E1; prostaglandin E2; prostaglandin F2alpha; pyridoxamine; pyridoxal; ribitol; retinoate; retinoyl-glucuronide; ribose; sphinganine-1-phosphate; sphingosine-1-phosphate; serotonin; succinate; sucrose; taurine; thiocyanate; THF; thymine; thymidine; thyroxine; triiodothyronine; testosterone; testosterone glucuronide; thiosulfate; thromboxane A2; UDP; UMP; uracil; urea; uridine; UTP; vitamin D2; vitamin D3; 12-hydroxydodecanoic acid; XTP; estriol; etiocholanolone; D-ornithine; D-arginine; ADP-glucose; ADP-mannose; creatinine; glucose-1,6-bisphosphate; L-iduronic acid; agmatine; D-glucitol; G00032; orotate; pyridoxal-phosphate; xanthurenate; homovanillate; G00079; coproporphyrin I; coproporphyrin III; gpi_sig; dgpi_prot heparan sulfate; dem2emgacpail_prot heparan sulfate; 3-deoxy-D-glycero-D-galacto-2-nonulosonic acid; mem2emgacpail_prot heparan sulfate; m3gacpail_prot heparan sulfate; spermine; glycogen; adrenic acid.
Boundary reactions, extracellular, both ways: eicosanoate; arachidonate; ATP; DPA; DHA; 1,2-diacylglycerol-LD-TAG pool; dihomo-gamma-linolenate; omega-3-arachidonic acid; elaidate; (S)-Glycerate; palmitate; palmitolate; cerotic acid; histamine; margaric acid; lignocerate; gamma-linolenate; 2-lysolecithin pool; 1-acylglycerol-3P pool; nervonic acid; stearate; oleate; PC-LD pool; PG-CL pool; Phytanate; PS-LD pool; pentadecylic acid; retinyl-ester; stearidonic acid; TAG-VLDL pool; (6Z,9Z,12Z,15Z,18Z,21Z)-THA; (9Z,12Z,15Z,18Z)-TTA; EPA; myristic acid; cis-vaccenic acid; cholest-5-ene-3beta,7alpha,25-triol; cholest-5-ene-3beta,7alpha,27-triol; dGMP; dGTP; glycerone; DHAP; FAD; formaldehyde; glucose-1-phosphate; 3-ketolactose; uroporphyrinogen I; coproporphyrinogen I; GM1; PRPP; UDP-glucose; CDP; antitrypsin; apoA1; MAM00186s; chitobiose; Chenodeoxycholate; taurolithocholate; glycolithocholate; tauroursodeoxycholate; glycoursodeoxycholate; sulfochenodeoxycholate; lithocholate; ursodeoxycholate; sulfoglycolithocholate; sulfotaurolithocholate; reverse triiodthyronine; prostaglandin A1; prostaglandin A2; prostaglandin B2; prostaglandin C2; prostaglandin E3; prostaglandin F1alpha; Cyanosulfurous Acid Anion; Cyanate; 2,3-cyclic-UMP; 3-UMP; hypochlorite; nitryl-chloride; gamma-CEHC-glucuronide; gamma-carboxyethyl-hydroxychroman; ceramide pool; alloxan; hepoxilin A3; 3-Hydroxy Butyryl Carnitine; 3-Hydroxydodecanoylcarnitine; 3-Hydroxydecanoylcarnitine; 3-Hydroxyhexadecenoylcarnitine; 3-Hydroxyhexadecanoylcarnitine; 3-Hydroxy-Isovaleryl Carnitine; 3-Hydroxyoctadecadienoylcarnitine; 3-Hydroxyoctadecanoyl Carnitine; 3-Hydroxy-Tetradecanoyl Carnitine; 3-Hydroxy Tetradecenoyl-7-Carnitine; 3-Hydroxy Trans7,10-Hexadecadienoyl Carnitine; 3-Hydroxy Trans5,8Tetradecadienoyl Carnitine; Decanoyl Carnitine; Sebacoyl Carnitine; Dodecanedioyl Carnitine; Hexadecanedioic Acid Mono-L-Carnitine Ester; Malonyl Carnitine; O-butanoylcarnitine; Tiglyl Carnitine; Glutaryl Carnitine; Hexanoyl Carnitine; Adipoyl Carnitine; L-octanoylcarnitine; Suberyl Carnitine; cis-erucic acid; behenic acid; Docosanedioicacid; Isovaleryl Carnitine; trans-4-hydroxy-L-proline; D-alanyl-D-alanine; carnosine; 3alpha,12alpha-dihydroxy-5beta-cholanate; Glycyl-Glycine; Glycylsarcosine; Leucylleucine; taurodeoxycholate; cysteamine; FMN; pantetheine; ubiquinone; ubiquinol; 4-hydroxyphenylpyruvate; 3-methyl-2-oxobutyrate; 2-oxo-3-methylvalerate; 4-methyl-2-oxopentanoate; 5-methylthioadenosine; 5-oxoproline; SAH; anthranilate; N-carbamoyl-L-aspartate; 2-phospho-D-glycerate; 5-hydroxyindoleacetate; phosphocholine; L-cystathionine; dCMP; dimethylglycine; ethanolamine-phosphate; sn-glycerol-3-PC; glyceraldehyde; guanidinoacetate; homocysteine; isocitrate; 4-hydroxy-2-quinolinecarboxylic acid; L-2-aminoadipate; kynurenine; PEP; quinolinate.
Boundary reactions, extracellular, both ways: xanthosine; 3-phospho-D-glycerate; 3-hydroxyanthranilate; UDP-glucuronate; 3-hydroxy-L-kynurenine; sn-glycerol-3-phosphate; argininosuccinate; O-acetylcarnitine; O-propanoylcarnitine; (6Z,9Z)-octadecadienoylcarnitine; octadecenoylcarnitine(5); stearoylcarnitine; L-palmitoylcarnitine; 8,9-EET; 12(S)-HPETE; 15(S)-HPETE; 15-Keto-Prostaglandin F2A; 21-hydroxypregnenolone; 4-hydroxyphenyllactate; 3-hydroxyisobutyrate; hydracrylate; 3-(3-Hydroxy-Phenyl)Propionate Hydroxy Derivative Glucuronide; 3-Methylhistidine; 4-acetamidobutanoate; gamma-butyrobetaine; 5,6-Dihydrouracil; provitamin D3; Acetyl-Glycine; N-acetylornithine; Adipic Acid; SAM; (S)-2-aminobutanoate; 13(S)-HPODE; 5(S)-HETE; prostaglandin J2; lipoxin A4; anandamide; 5,6-EET; 11,12-EET; 14,15-EET; 9(10)-EpOME; 12(13)-EpOME; 6-oxo-prostaglandin F1alpha; beta-hydroxy-beta-methylbutyrate; 3-O-methyldopa; 6-trans-LTB4; 15(S)-HETrE; 15-deoxy-PGD2; androsterone sulfate; 15(S)-HEPE; leukotriene B5; 14,15-DiHETE; cortisone; Dodecanedioic Acid; (9E)-octadecenoylcarnitine; methylmalonate; Hexadecanediocacid; homogentisate; homocarnosine; Homocitrulline; hexanoyl-CoA; linoleic-carnitine; L-pipecolate; (R)-mevalonate; L-hydroxylysine; Sebacicacid; Suberic Acid; N6,N6,N6-trimethyl-L-lysine; tetradecenoylcarnitine(5); thromboxane B2; urocanate; 3-(3-Hydroxy-Phenyl)Propionate; 3-methoxytyramine; 5-aminolevulinate; D-Arabitol; allantoin; cis-gondoic acid; lauric acid; glycolate; L-cysteate; phenylacetate; 3-phosphoserine; hippurate; benzoate; P-Cresol; P-Cresol Sulfate; normetanephrine; 16alpha-hydroxyestrone; retinal; maltotetraose; dihydrobiopterin; tetrahydrobiopterin; Arginyl-Glutamyl-Glutamate; Aspartyl-Asparaginyl-Glutamate; Tryptophanyl-Aspartyl-Aspartate; SM pool; L-Homocystine; F1alpha; N-acetylgalactosamine; N-acetylneuraminate; creatine-phosphate; azelaic acid; 3alpha,7alpha-dihydroxy-5beta-cholestanate; 3alpha,7alpha,12alpha-trihydroxy-5beta-cholestanate; 7-Ketolithocholate; 2-oxobutyrate; D-gluconic acid; fumarate; malate; PPi; indoleacetate; NH4+; galactitol; glucuronate; putrescine; spermidine; xanthine; 4-hydroxybenzoate; 3,4-dihydroxyphenylacetate; phenylpyruvate; tyramine; 2-hydroxyphenylacetate; lanosterol; vanillylmandelate; glyoxalate; isovalerylglycine; Succinylacetone; 2-Hydroxy-Isovalerate; 3-Hydroxy-3-Methyl-Glutarate; 3-Methyl-Glutaconate; 3-Hydroxy-Glutarate; 3-Hydroxy-Adipate; 3-Hydroxy-Sebacic Acid; 3-Hydoxy-Suberic Acid; 4-Hydroxy-Butyrate; N-acetyl-L-cysteine; 4-coumarate; 15(R)-HEPE; ecgonine-methyl ester; 12-hydroxy-arachidonate; 18-hydroxy-arachidonate; squalene; 5-guanidino-2-oxopentanoate; 4-androstene-3,17-dione; dehydroepiandrosterone; 5alpha-androstane-3,17-dione; 5alpha-androstane-3alpha,17beta-diol; estrone; 2-hydroxyestrone; 2-methoxyestradiol-17beta.
Boundary reactions, extracellular, both ways: 21-hydroxyallopregnanolone; 11-deoxycortisol; 11-deoxycorticosterone; pregnenolone; allopregnanolone; 17alpha-hydroxyprogesterone; 17alpha-hydroxypregnenolone; 5alpha-pregnane-3,20-dione; pregnenolone sulfate; 17alpha-hydroxypregnenolone sulfate; 24-hydroxycholesterol; 26-hydroxycholesterol; 25-hydroxycholesterol; desmosterol; cholesterol-sulfate; 3-iodo-L-tyrosine; 3,5-diiodo-L-tyrosine; 13-cis-retinoate; 9-cis-retinoate; 2,5-dihydroxybenzoate; 3,4-dihydroxymandelate; formyl-N-acetyl-5-methoxykynurenamine; peroxynitrite; (18R)-HEPE; 5(S)-HEPE; 5,15-DiHETE; 11-dehydro-thromboxane B2; 4-hydroxy-2-nonenal; homocysteine-thiolactone; gamma-glutamyl-cysteine; N8-acetylspermidine; 5-methoxytryptophol; melatonin; 6-hydroxymelatonin; picolinic acid; salsolinol; uroporphyrin I; N-methylhistamine; porphobilinogen; 1,3-diaminopropane; methylamine; propane-1,2-diol; L-xylulose; D-xylulose; malonic-dialdehyde; sphingosine; hexadecenoylcarnitine(9); imidazole-4-acetate; 5-hydroxytryptophol; 5,10-methylene-THF; protoporphyrin; aminoacetone; quinonoid dihydrobiopterin; sphinganine; selenomethionine; N1-acetylspermidine; calcitriol; pristanic acid; 12,13-hydroxyoctadec-9(z)-enoate; 9,10-hydroxyoctadec-12(Z)-enoate; fructose-1,6-bisphosphate; cocaine; 5-amino-2-oxopentanoic acid; Dopamine 4-O-Sulphate; Dopamine-4-O-Glucuronide; Dopamine-3-O-Glucuronide; 5-S-glutathionyl-dopamine; glucosylceramide pool; GM3; CMP-N-acetylneuraminate; 3,4-Dihydroxyphenylethanol; PI pool; 12(S)-HHT; 5-S-glutathionyl-L-dopa; NADH; Ursodeoxycholic acid 3-sulfate; acetaminophen/paracetamol; allopurinol; oxypurinol; sulphate-conjugate-acetaminophen; 2-arachidonoylglycerol; TAG-chylomicron pool; (10Z)-heptadecenoic acid; (11Z,14Z)-eicosadienoic acid; (11Z,14Z,17Z)-eicosatrienoic acid; (13Z)-eicosenoic acid; (13Z,16Z)-docosadienoic acid; (7Z)-tetradecenoic acid; 10,13,16-docosatriynoic acid; 12,15,18,21-tetracosatetraenoic acid; 13,16,19-docosatrienoic acid; 9-eicosenoic acid; 9-heptadecylenic acid; cis-cetoleic acid; henicosanoic acid; mead acid; physeteric acid; tricosanoic acid; tridecylic acid; retinyl palmitate; biomass; chenodiol; LacCer pool; arachidonate derivatives; 1,2-diacylglycerol-LD-PC pool; dehydrocholic acid; omega-muricholic acid; taurohyocholic acid; glycohyocholic acid; glycohyodeoxycholic acid; glycodehydrocholic acid; hyocholic acid; tauro-omega-muricholic acid; taurodehydrocholic acid.